Latilactobacillus_curvatus_ELA214059_testmultiplegenomes (TheMEMOLab/SalmonMicrobialGenomeAtlas_SMGA): Fatty acid oxidation
Organism: Latilactobacillus curvatus
13 reactions and 3 genes.

1. acetyl-CoA C-acyltransferase (butanoyl-CoA) (r), EC 2.3.1.16, 2.3.1.9
   Acetyl-CoA + Butanoyl-CoA ⇌ 3-Oxohexanoyl-CoA + CoA  (cytosol)
   Genes: Latilactobacillus_curvatus_ELA214059__testmultiplegenomes.RAST.CDS.662 or Latilactobacillus_curvatus_ELA214059__testmultiplegenomes.RAST.CDS.662

2. acetyl-CoA C-acyltransferase (hexanoyl-CoA) (r), EC 2.3.1.9
   Acetyl-CoA + Hexanoyl-CoA (n-C6:0CoA) ⇌ 3-Oxooctanoyl-CoA + CoA  (cytosol)
   Genes: Latilactobacillus_curvatus_ELA214059__testmultiplegenomes.RAST.CDS.662

3. acetyl-CoA C-acyltransferase (octanoyl-CoA) (r), EC 2.3.1.16, 2.3.1.9
   Acetyl-CoA + Octanoyl-CoA (n-C8:0CoA) ⇌ 3-Oxodecanoyl-CoA + CoA  (cytosol)
   Genes: Latilactobacillus_curvatus_ELA214059__testmultiplegenomes.RAST.CDS.662 or Latilactobacillus_curvatus_ELA214059__testmultiplegenomes.RAST.CDS.662

4. acetyl-CoA C-acyltransferase (decanoyl-CoA) (r), EC 2.3.1.9
   Acetyl-CoA + Decanoyl-CoA (n-C10:0CoA) ⇌ 3-Oxododecanoyl-CoA + CoA  (cytosol)
   Genes: Latilactobacillus_curvatus_ELA214059__testmultiplegenomes.RAST.CDS.662 or Latilactobacillus_curvatus_ELA214059__testmultiplegenomes.RAST.CDS.662

5. acetyl-CoA C-acyltransferase (dodecanoyl-CoA) (r), EC 2.3.1.16, 2.3.1.9
   Acetyl-CoA + Dodecanoyl-CoA (n-C12:0CoA) ⇌ 3-Oxotetradecanoyl-CoA + CoA  (cytosol)
   Genes: Latilactobacillus_curvatus_ELA214059__testmultiplegenomes.RAST.CDS.662 or Latilactobacillus_curvatus_ELA214059__testmultiplegenomes.RAST.CDS.662

6. acetyl-CoA C-acyltransferase (tetradecanoyl-CoA) (r), EC 2.3.1.155, 2.3.1.16, 2.3.1.9
   Acetyl-CoA + Tetradecanoyl-CoA (n-C14:0CoA) ⇌ 3-oxopalmitoyl-CoA(4-) + CoA  (cytosol)
   Genes: Latilactobacillus_curvatus_ELA214059__testmultiplegenomes.RAST.CDS.662

7. Acetyl Coenzyme A Carboxylase, EC 6.4.1.2
   Acetyl-CoA + ATP + Bicarbonate → ADP + H+ + Malonyl-CoA + phosphate  (cytosol)

8. Malonyl Coenzyme A-Acp Transacylase, EC 2.3.1.-, 2.3.1.0, 2.3.1.39
   acyl carrier protein + Malonyl-CoA ⇌ CoA + Malonyl-[acyl-carrier protein]  (cytosol)
   Genes: Latilactobacillus_curvatus_ELA214059__testmultiplegenomes.RAST.CDS.806

9. Fatty-Acyl-Acp Hydrolase
   Dodecanoyl-ACP (n-C12:0ACP) + H2O ⇌ acyl carrier protein + laurate + H+  (cytosol)
   Genes: Latilactobacillus_curvatus_ELA214059__testmultiplegenomes.RAST.CDS.214

10. Acetyl Coenzyme A Acp Transacylase, EC 2.3.1.-, 2.3.1.179, 2.3.1.180
   acyl carrier protein + Acetyl-CoA ⇌ Acetyl-ACP + CoA  (cytosol)
   Genes: Latilactobacillus_curvatus_ELA214059__testmultiplegenomes.RAST.CDS.806

11. Fatty-Acyl-Acp Hydrolase
   H2O + Palmitoyl-ACP (n-C16:0ACP) ⇌ acyl carrier protein + H+ + Hexadecanoate (n-C16:0)  (cytosol)
   Genes: Latilactobacillus_curvatus_ELA214059__testmultiplegenomes.RAST.CDS.214

12. fatty-acyl-ACP hydrolase
   Decanoyl-ACP (n-C10:0ACP) + H2O ⇌ acyl carrier protein + caprate + H+  (cytosol)
   Genes: Latilactobacillus_curvatus_ELA214059__testmultiplegenomes.RAST.CDS.214

13. fatty-acyl-ACP hydrolase, EC 3.1.2.21
   H2O + Octanoyl-ACP (n-C8:0ACP) → acyl carrier protein + H+ + octanoate (n-C8:0)  (cytosol)
   Genes: Latilactobacillus_curvatus_ELA214059__testmultiplegenomes.RAST.CDS.214